One subsystem of Alcanivorax-pacificus (paromita98/RECONSTRUCTION-OF-GENOME-SCALE-METABOLIC-MODEL), a genome-scale metabolic model of Isoalcanivorax pacificus: 3 reactions and 2 genes.

1. (R)-S-Lactoylglutathione hydrolase, EC 3.1.2.6, 3.1.2.8
   H2O + (R)-S-Lactoylglutathione → H+ + GSH + D-Lactate  (cytosol)
   Genes: NZ_CP004387_1_2178016_2178789 or NZ_CP004387_1_3780835_3781461

2. (R)-S-Lactoylglutathione methylglyoxal-lyase (isomerizing), EC 4.4.1.5
   (R)-S-Lactoylglutathione ⇌ GSH + 2-Oxopropanal  (cytosol)

3. S-(2-Hydroxyacyl)glutathione hydrolase, EC 3.1.2.6, 3.1.2.8
   H2O + S-(2-Hydroxyacyl)glutathione → GSH + 2-Hydroxy carboxylate  (cytosol)
   Genes: NZ_CP004387_1_2178016_2178789 or NZ_CP004387_1_3780835_3781461

Genes: NZ_CP004387_1_2178016_2178789, NZ_CP004387_1_3780835_3781461

Subsystem: methylglyoxal degradation I